eciCHO3595_unblocked (LewisLabUCSD/iCHO3K): Limonene and pinene degradation
Organism: an organism or community that the file does not name
3 reactions and 4 genes.
The model file names no subsystems; reactions are grouped by the subsystem or pathway that their identifiers have in BiGG, VMH, KEGG or MetaCyc, so a group may be only a fragment of its pathway.

- H+ + o2 + NADPH + limnen c -> h2o + NADP+ + (-)-trans-carveol in the cytosol. cytochrome P450 2C9, encoded by (G_100754462 or G_100754177 or G_100753681) and G_107976996.
- H+ + o2 + NADPH + limnen c -> h2o + NADP+ + perillyl alcohol in the cytosol. cytochrome P450 2C9 (EC 1.14.13.49), encoded by (G_100754462 or G_100754177 or G_100753681) and G_107976996.
- H+ + o2 + NADPH + (+)-alpha-pinene -> h2o + NADP+ + alpha-pinene-oxide in the cytosol. cytochrome P450 2C9, encoded by (G_100754462 or G_100754177 or G_100753681) and G_107976996.